2-deoxy-D-ribose degradation II in an organism or community that the file does not name
Subsystem of GCA_010120595.1 (dienerlab/2026_strain_course), a genome-scale metabolic model of an organism or community that the file does not name. It holds 21 reactions and 1 gene.

1. Succinyl-CoA:acetyl-CoA C-acyltransferase (rxn00598_c0), EC 2.3.1.16, 2.3.1.9
   CoA + 3-Oxoadipyl-CoA → Acetyl-CoA + Succinyl-CoA  (cytosol)

2. Acetyl-CoA:acetyl-CoA C-acetyltransferase (rxn00178_c0), EC 2.3.1.16, 2.3.1.9
   2 Acetyl-CoA ⇌ CoA + Acetoacetyl-CoA  (cytosol)

3. acetyl-CoA:propanoyl-CoA 2-C-acetyltransferase (rxn00676_c0), EC 2.3.1.16, 2.3.1.9
   Acetyl-CoA + Propionyl-CoA ⇌ CoA + 2-Methylacetoacetyl-CoA  (cytosol)

4. butanoyl-CoA:acetyl-CoA C-butanoyltransferase (rxn00874_c0), EC 2.3.1.16, 2.3.1.9
   Acetyl-CoA + Butyryl-CoA ⇌ CoA + 3-Oxohexanoyl-CoA  (cytosol)

5. Octanoyl-CoA:acetyl-CoA C-acyltransferase (rxn02680_c0), EC 2.3.1.16, 2.3.1.9
   Acetyl-CoA + Octanoyl-CoA ⇌ CoA + 3-Oxodecanoyl-CoA  (cytosol)

6. myristoyl-CoA:acetylCoA C-myristoyltransferase (rxn02804_c0), EC 2.3.1.16, 2.3.1.9
   Acetyl-CoA + Myristoyl-CoA ⇌ CoA + 3-Oxopalmitoyl-CoA  (cytosol)

7. Decanoyl-CoA:acetyl-CoA C-acyltransferase (rxn03243_c0), EC 2.3.1.16, 2.3.1.9
   Acetyl-CoA + Decanoyl-CoA ⇌ CoA + 3-Oxododecanoyl-CoA  (cytosol)

8. Hexanoyl-CoA:acetyl-CoA C-acyltransferase (rxn03248_c0), EC 2.3.1.16, 2.3.1.9
   Acetyl-CoA + Hexanoyl-CoA ⇌ CoA + 3-Oxooctanoyl-CoA  (cytosol)

9. rxn03796 (rxn03796_c0), EC 2.3.1.16, 2.3.1.9
   CoA + Benzoyl acetyl-CoA ⇌ H+ + Acetyl-CoA + Benzoyl-CoA  (cytosol)

10. Acyl-CoA:acetyl-CoA C-acyltransferase (rxn05831_c0), EC 2.3.1.16, 2.3.1.9
   Acetyl-CoA + Acyl-CoA ⇌ CoA + 3-Oxoacyl-CoA  (cytosol)

11. Lauroyl-CoA:acetyl-CoA C-acyltransferase (rxn06510_c0), EC 2.3.1.16, 2.3.1.9
   Acetyl-CoA + Lauroyl-CoA ⇌ CoA + 3-Oxotetradecanoyl-CoA  (cytosol)

12. rxn07681 (rxn07681_c0), EC 2.3.1.16, 2.3.1.9
   Acetyl-CoA + OPC6-CoA ⇌ CoA + 3-Oxo-OPC8-CoA  (cytosol)

13. rxn07685 (rxn07685_c0), EC 2.3.1.16, 2.3.1.9
   Acetyl-CoA + OPC4-CoA ⇌ CoA + 3-Oxo-OPC6-CoA  (cytosol)

14. rxn07689 (rxn07689_c0), EC 2.3.1.16, 2.3.1.9
   Acetyl-CoA + (+)-7-Isojasmonic acid CoA ⇌ CoA + 3-Oxo-OPC4-CoA  (cytosol)

15. rxn07727 (rxn07727_c0), EC 2.3.1.16, 2.3.1.9
   Acetyl-CoA + (4Z,7Z,10Z,13Z,16Z,19Z)-Docosahexaenoyl-CoA ⇌ CoA + (6Z,9Z,12Z,15Z,18Z,21Z)-3-Oxotetracosahexa-6,9,12,15,18,21-enoyl-CoA  (cytosol)

16. rxn07743 (rxn07743_c0), EC 2.3.1.16, 2.3.1.9
   Acetyl-CoA + (4Z,7Z,10Z,13Z,16Z)-Docosapentaenoyl-CoA ⇌ CoA + (6Z,9Z,12Z,15Z,18Z)-3-Oxotetracosapenta-6,9,12,15,18-enoyl-CoA  (cytosol)

17. 7-methyl-3-oxo-6-octenoyl-CoA:acetyl-CoA C-acyltransferase (rxn07880_c0), EC 2.3.1.16, 2.3.1.9
   CoA + 7-Methyl-3-oxo-6-octenoyl-CoA ⇌ Acetyl-CoA + 5-Methylhex-4-enoyl-CoA  (cytosol)

18. 3-methylcrotonyl-CoA:acetyl-CoA C-acyltransferase (rxn07884_c0), EC 2.3.1.16, 2.3.1.9
   CoA + 5-Methyl-3-oxo-4-hexenoyl-CoA ⇌ H+ + Acetyl-CoA + Dimethylacryloyl-CoA  (cytosol)

19. acetyl-CoA C-acyltransferase, putative / 3-ketoacyl-CoA thiolase, putative (rxn03288_c0), EC 2.3.1.16, 2.3.1.9
   CoA + 3alpha,7alpha-Dihydroxy-5beta-24-oxocholestanoyl-CoA → Propionyl-CoA + Chenodeoxyglycocholoyl-CoA  (cytosol)

20. ATP:(R)-glycerate 2-phosphotransferase (rxn08647_c0), EC 2.7.1.165
   ATP + Glycerate → H+ + ADP + 2-Phospho-D-glycerate  (cytosol)
   Genes: CP038020_1_1155

21. 3-ketoacyl-CoA thiolase (rxn08767_c0), EC 2.3.1.16, 2.3.1.9
   CoA + 3-Oxostearoyl-CoA → H+ + Acetyl-CoA + Palmitoyl-CoA  (cytosol)